One subsystem of Streptococcus pneumoniae R6 (ModelSEED/ProjectNotebooks), a genome-scale metabolic model of Streptococcus pneumoniae R6: 14 reactions and 11 genes.
The model file names no subsystems; reactions are grouped by the subsystem or pathway that their identifiers have in BiGG, VMH, KEGG or MetaCyc, so a group may be only a fragment of its pathway.

1. O-Acetyl-L-homoserine acetate-lyase (adding methanethiol), EC 2.5.1.49, 4.2.99.10
   O-Acetyl-L-homoserine + H2S → H+ + Homocysteine + Acetate  (cytosol)
   Genes: peg_1094

2. O-Acetyl-L-homoserine acetate-lyase (adding methanethiol)
   O-Acetyl-L-homoserine + trdrd + H2S2O3 ⇌ Sulfite + trdox + Homocysteine + Acetate  (cytosol)
   Genes: peg_1094

3. O-Acetyl-L-homoserine succinate-lyase (adding cysteine), EC 2.5.1.48
   O-Acetyl-L-homoserine + L-Cysteine ⇌ H+ + Cystathionine + Acetate  (cytosol)
   Genes: peg_1376

4. 5-Methyltetrahydropteroyltri-L-glutamate:L-homocysteine, EC 2.1.1.14
   5-Methyltetrahydropteroyltri-L-glutamate + Homocysteine ⇌ L-Methionine + Tetrahydropteroyltri-L-glutamate  (cytosol)
   Genes: peg_2154

5. L-methionine:oxidized-thioredoxin S-oxidoreductase, EC 1.8.4.13, 1.8.4.14
   H2O + L-Methionine + trdox ⇌ L-Methionine S-oxide + trdrd  (cytosol)
   Genes: peg_1216 or peg_577

6. ATP:L-methione S-adenosyltransferase, EC 2.5.1.6
   H2O + ATP + L-Methionine → PPi + Phosphate + S-Adenosyl-L-methionine  (cytosol)
   Genes: peg_671

7. O-Succinyl-L-homoserine succinate-lyase (adding cysteine), EC 2.5.1.-, 2.5.1.48
   O-Succinyl-L-homoserine + H2S ⇌ H+ + Succinate + Homocysteine  (cytosol)
   Genes: peg_1094

8. S-Adenosylmethioninamine:putrescine 3-aminopropyltransferase, EC 2.5.1.16
   Putrescine + S-Adenosylmethioninamine ⇌ H+ + Spermidine + 5-Methylthioadenosine  (cytosol)
   Genes: peg_819

9. Methylthioadenosine methylthioribohydrolase, EC 3.2.2.16, 3.2.2.9
   H2O + 5-Methylthioadenosine ⇌ 5-Methylthio-D-ribose + Adenine  (cytosol)
   Genes: peg_894

10. S-Adenosyl-L-homocysteine homocysteinylribohydrolase, EC 3.2.2.9
   H2O + S-Adenosyl-homocysteine ⇌ Adenine + S-Ribosylhomocysteine  (cytosol)
   Genes: peg_894

11. serine O-acetyltransferase, EC 2.3.1.30
   Acetyl-CoA + L-Serine → O-Acetyl-L-serine + CoA  (cytosol)
   Genes: peg_517

12. O3-Acetyl-L-serine acetate-lyase (adding hydrogen sulfide), EC 2.5.1.47, 2.5.1.65
   O-Acetyl-L-serine + H2S → H+ + Acetate + L-Cysteine  (cytosol)
   Genes: peg_2012

13. Succinyl-CoA:L-homoserine O-succinyltransferase, EC 2.3.1.46
   Succinyl-CoA + L-Homoserine → O-Succinyl-L-homoserine + CoA  (cytosol)
   Genes: peg_1433

14. O-Succinyl-L-homoserine succinate-lyase (adding cysteine), EC 2.5.1.48, 4.3.1.-
   H2O + O-Succinyl-L-homoserine → H+ + Succinate + NH3 + 2-Oxobutyrate  (cytosol)
   Genes: peg_1376

Genes: peg_1094, peg_819, peg_1376, peg_1216, peg_577, peg_894, peg_671, peg_2154, peg_517, peg_1433, peg_2012

Subsystem: Cysteine and methionine metabolism